Reactions with no subsystem in Vibrio cholerae O1 biovar El Tor str. N16961 (part 2 of 4)
Subsystem of Vibrio_cholerae_O1_biovar_eltor_str._N16961_SEED_model (yw595/SEED), a genome-scale metabolic model of Vibrio cholerae O1 biovar El Tor str. N16961. It holds 626 reactions and 327 genes.

reaction | equation | compartment | EC | gene rule | PMID
rxn10210: isohexadecanoyl-glycerol-3-phosphate O-acyltransferase | Glycerol-3-phosphate + fa6coa -> CoA + 1-isohexadecanoyl-sn-glycerol 3-phosphate | cytosol | 2.3.1.15 | (peg.4126) or (peg.4330 and peg.515) | -
rxn05455: 12-methyl-tridecanoyl-ACP:[acyl-carrier-protein] transferase | CoA + 12-methyl-tridecanoyl-ACP <-> fa1coa + ACP | cytosol | 2.3.1.0 | peg.4222 | -
rxn10207: isotetradecanoyl-glycerol-3-phosphate O-acyltransferase | Glycerol-3-phosphate + fa1coa -> CoA + 1-isotetradecanoyl-sn-glycerol 3-phosphate | cytosol | 2.3.1.15 | (peg.4126) or (peg.4330 and peg.515) | -
rxn10216: isotetradecanoyl-1-acylglycerol-3-phosphate O-acyltransferase | fa1coa + 1-isotetradecanoyl-sn-glycerol 3-phosphate -> CoA + 1,2-diisotetradecanoyl-sn-glycerol 3-phosphate | cytosol | 2.3.1.51 | (peg.1912) or (peg.4054) | -
rxn10255: isotetradecanoyl-Diacylglycerol kinase | ATP + 1,2-Diisotetradecanoyl-sn-glycerol <-> ADP + 1,2-diisotetradecanoyl-sn-glycerol 3-phosphate | cytosol | 2.7.1.107 | peg.3442 | -
rxn10222: isotetradecanoyl-phosphatidate cytidylyltransferase | CTP + 1,2-diisotetradecanoyl-sn-glycerol 3-phosphate <-> PPi + CDP-1,2-diisotetradecanoylglycerol | cytosol | 2.7.7.41 | (peg.1911) or (peg.2227) | -
rxn10261: isotetradecanoyl-CDPdiacylglycerol:sn-glycerol-3-phosphate 3-phosphatidyltransferase | Glycerol-3-phosphate + CDP-1,2-diisotetradecanoylglycerol <-> CMP + Diisotetradecanoylphosphatidylglycerophosphate | cytosol | 2.7.8.5 | (peg.1201) or (peg.1910) | -
rxn10267: isotetradecanoyl-Phosphatidylglycerophosphate phosphohydrolase | H2O + Diisotetradecanoylphosphatidylglycerophosphate -> Phosphate + H+ + Diisotetradecanoylphosphatidylglycerol | cytosol | 3.1.3.27 | peg.2237 | -
rxn10228: isotetradecanoyl-CDPdiacylglycerol-serine O-phosphatidyltransferase | L-Serine + CDP-1,2-diisotetradecanoylglycerol -> CMP + H+ + Diisotetradecanoylphosphatidylserine | cytosol | 2.7.8.8 | peg.310 | -
rxn10234: isotetradecanoyl-phosphatidylserine decarboxylase | 2 H+ + Diisotetradecanoylphosphatidylserine <-> CO2 + Diisotetradecanoylphosphatidylethanolamine | cytosol | 4.1.1.65 | peg.334 | -
rxn05458: hexadecanoyl-ACP:[acyl-carrier-protein] transferase | CoA + hexadecanoyl-acp <-> Palmitoyl-CoA + ACP | cytosol | 2.3.1.2 | peg.4222 | -
rxn10202: palmitoyl-glycerol-3-phosphate O-acyltransferase | Glycerol-3-phosphate + Palmitoyl-CoA -> CoA + 1-hexadecanoyl-sn-glycerol 3-phosphate | cytosol | 2.3.1.15 | (peg.4126) or (peg.4330 and peg.515) | -
rxn08799: Lysophospholipase L1 (2-acylglycerophosphotidate, n-C16:0) (periplasm) | H2O + 1-hexadecanoyl-sn-glycerol 3-phosphate <-> H+ + Glycerol-3-phosphate + Palmitate | cytosol | 3.1.1.5 | peg.134 | -
rxn08818: Lysophospholipase L2 (2-acylglycerophosphotidate, n-C14:0) | H2O + 2-tetradecanoyl-sn-glycerol 3-phosphate <-> H+ + Glycerol-3-phosphate + Myristic acid | cytosol | 3.1.1.5 | peg.134 | -
rxn10259: isoheptadecanoyl-CDPdiacylglycerol:sn-glycerol-3-phosphate 3-phosphatidyltransferase | Glycerol-3-phosphate + CDP-1,2-diisoheptadecanoylglycerol <-> CMP + Diisoheptadecanoylphosphatidylglycerophosphate | cytosol | 2.7.8.5 | (peg.1201) or (peg.1910) | -
rxn10265: isoheptadecanoyl-Phosphatidylglycerophosphate phosphohydrolase | H2O + Diisoheptadecanoylphosphatidylglycerophosphate -> Phosphate + H+ + Diisoheptadecanoylphosphatidylglycerol | cytosol | 3.1.3.27 | peg.2237 | -
rxn10208: isopentadecanoyl-glycerol-3-phosphate O-acyltransferase | Glycerol-3-phosphate + fa3coa -> CoA + 1-isopentadecanoyl-sn-glycerol 3-phosphate | cytosol | 2.3.1.15 | (peg.4126) or (peg.4330 and peg.515) | -
rxn10217: isopentadecanoyl-1-acylglycerol-3-phosphate O-acyltransferase | fa3coa + 1-isopentadecanoyl-sn-glycerol 3-phosphate -> CoA + 1,2-diisopentadecanoyl-sn-glycerol 3-phosphate | cytosol | 2.3.1.51 | (peg.1912) or (peg.4054) | -
rxn10223: isopentadecanoyl-phosphatidate cytidylyltransferase | CTP + 1,2-diisopentadecanoyl-sn-glycerol 3-phosphate <-> PPi + CDP-1,2-diisopentadecanoylglycerol | cytosol | 2.7.7.41 | (peg.1911) or (peg.2227) | -
rxn10262: isopentadecanoyl-CDPdiacylglycerol:sn-glycerol-3-phosphate 3-phosphatidyltransferase | Glycerol-3-phosphate + CDP-1,2-diisopentadecanoylglycerol <-> CMP + Diisopentadecanoylphosphatidylglycerophosphate | cytosol | 2.7.8.5 | (peg.1201) or (peg.1910) | -
rxn10268: isopentadecanoyl-Phosphatidylglycerophosphate phosphohydrolase | H2O + Diisopentadecanoylphosphatidylglycerophosphate -> Phosphate + H+ + Diisopentadecanoylphosphatidylglycerol | cytosol | 3.1.3.27 | peg.2237 | -
rxn10229: isopentadecanoyl-CDPdiacylglycerol-serine O-phosphatidyltransferase | L-Serine + CDP-1,2-diisopentadecanoylglycerol -> CMP + H+ + Diisopentadecanoylphosphatidylserine | cytosol | 2.7.8.8 | peg.310 | -
rxn10235: isopentadecanoyl-phosphatidylserine decarboxylase | 2 H+ + Diisopentadecanoylphosphatidylserine <-> CO2 + Diisopentadecanoylphosphatidylethanolamine | cytosol | 4.1.1.65 | peg.334 | -
rxn10256: isopentadecanoyl-Diacylglycerol kinase | ATP + 1,2-Diisopentadecanoyl-sn-glycerol <-> ADP + 1,2-diisopentadecanoyl-sn-glycerol 3-phosphate | cytosol | 2.7.1.107 | peg.3442 | -
rxn08556: glycerol-3-phosphate dehydrogenase (ubiquinone-8) | Glycerol-3-phosphate + Ubiquinone-8 -> Glycerone-phosphate + Ubiquinol-8 | cytosol | 1.1.5.3, 1.1.99.5 | (peg.3387) or (peg.3474 and peg.3475 and peg.3476) | -
rxn09108: Phosphatidylglycerol synthase (n-C12:0) | Glycerol-3-phosphate + CDP-1,2-didodecanoylglycerol <-> CMP + Phosphatidylglycerophosphate didodecanoyl | cytosol | 2.7.8.5 | (peg.1201) or (peg.1910) | -
rxn09101: phosphatidylglycerol phosphate phosphatase (n-C14:0) | H2O + Phosphatidylglycerophosphate didodecanoyl -> Phosphate + H+ + Phosphatidylglycerol didodecanoyl | cytosol | 3.1.3.27 | peg.2237 | -
rxn10206: anteisoheptadecanoyl-glycerol-3-phosphate O-acyltransferase | Glycerol-3-phosphate + fa12coa -> CoA + 1-anteisoheptadecanoyl-sn-glycerol 3-phosphate | cytosol | 2.3.1.15 | (peg.4126) or (peg.4330 and peg.515) | -
rxn10215: anteisoheptadecanoyl-1-acylglycerol-3-phosphate O-acyltransferase | fa12coa + 1-anteisoheptadecanoyl-sn-glycerol 3-phosphate -> CoA + 1,2-dianteisoheptadecanoyl-sn-glycerol 3-phosphate | cytosol | 2.3.1.51 | (peg.1912) or (peg.4054) | -
rxn10221: anteisoheptadecanoyl-phosphatidate cytidylyltransferase | CTP + 1,2-dianteisoheptadecanoyl-sn-glycerol 3-phosphate <-> PPi + CDP-1,2-dianteisoheptadecanoylglycerol | cytosol | 2.7.7.41 | (peg.1911) or (peg.2227) | -
rxn10227: anteisoheptadecanoyl-CDPdiacylglycerol-serine O-phosphatidyltransferase | L-Serine + CDP-1,2-dianteisoheptadecanoylglycerol -> CMP + H+ + Dianteisoheptadecanoylphosphatidylserine | cytosol | 2.7.8.8 | peg.310 | -
rxn10233: anteisoheptadecanoyl-phosphatidylserine decarboxylase | 2 H+ + Dianteisoheptadecanoylphosphatidylserine <-> CO2 + Dianteisoheptadecanoylphosphatidylethanolamine | cytosol | 4.1.1.65 | peg.334 | -
rxn10260: anteisoheptadecanoyl-CDPdiacylglycerol:sn-glycerol-3-phosphate 3-phosphatidyltransferase | Glycerol-3-phosphate + CDP-1,2-dianteisoheptadecanoylglycerol <-> CMP + Dianteisoheptadecanoylphosphatidylglycerophosphate | cytosol | 2.7.8.5 | (peg.1201) or (peg.1910) | -
rxn10266: anteisoheptadecanoyl-Phosphatidylglycerophosphate phosphohydrolase | H2O + Dianteisoheptadecanoylphosphatidylglycerophosphate -> Phosphate + H+ + Dianteisoheptadecanoylphosphatidylglycerol | cytosol | 3.1.3.27 | peg.2237 | -
rxn10338: anteisoheptadecanoyl-cardiolipin synthase | 2 Dianteisoheptadecanoylphosphatidylglycerol <-> Glycerol + Anteisoheptadecanoylcardiolipin (B. subtilis) | cytosol | - | peg.1647 | -
rxn10341: anteisopentadecanoyl-cardiolipin synthase | 2 Dianteisopentadecanoylphosphatidylglycerol <-> Glycerol + Anteisopentadecanoylcardiolipin (B. subtilis) | cytosol | - | peg.1647 | -
rxn05581: glycerol transport in/out via diffusion reversible | Glycerol [cytosol] <-> Glycerol [extracellular] | several | - | peg.3857 | -
rxn10335: myristoyl-cardiolipin synthase | 2 Phosphatidylglycerol ditetradecanoyl <-> Glycerol + Myristoylcardiolipin (B. subtilis) | cytosol | - | peg.1647 | -
rxn10254: anteisoheptadecanoyl-Diacylglycerol kinase | ATP + 1,2-Dianteisoheptadecanoyl-sn-glycerol <-> ADP + 1,2-dianteisoheptadecanoyl-sn-glycerol 3-phosphate | cytosol | 2.7.1.107 | peg.3442 | -
rxn08796: Lysophospholipase L1 (2-acylglycerophosphotidate, n-C12:0) (periplasm) | H2O + 1-dodecanoyl-sn-glycerol 3-phosphate <-> H+ + Glycerol-3-phosphate + ddca | cytosol | 3.1.1.5 | peg.134 | -
rxn08822: Lysophospholipase L2 (2-acylglycerophosphotidate, n-C18:0) | H2O + 2-octadecanoyl-sn-glycerol 3-phosphate <-> H+ + Glycerol-3-phosphate + ocdca | cytosol | 3.1.1.5 | peg.134 | -
rxn10203: myristoyl-glycerol-3-phosphate O-acyltransferase | Glycerol-3-phosphate + Myristoyl-CoA -> CoA + 1-tetradecanoyl-sn-glycerol 3-phosphate | cytosol | 2.3.1.15 | (peg.4126) or (peg.4330 and peg.515) | -
rxn10212: myristoyl-1-acylglycerol-3-phosphate O-acyltransferase | Myristoyl-CoA + 1-tetradecanoyl-sn-glycerol 3-phosphate -> CoA + 1,2-ditetradecanoyl-sn-glycerol 3-phosphate | cytosol | 2.3.1.51 | (peg.1912) or (peg.4054) | -
rxn08307: CDP-diacylglycerol synthetase (n-C14:0) | CTP + 1,2-ditetradecanoyl-sn-glycerol 3-phosphate <-> PPi + CDP-1,2-ditetradecanoylglycerol | cytosol | 2.7.7.41 | (peg.1911) or (peg.2227) | -
rxn09206: Phosphatidylserine syntase (n-C14:0) | L-Serine + CDP-1,2-ditetradecanoylglycerol -> CMP + H+ + phosphatidylserine ditetradecanoyl | cytosol | 2.7.8.8 | peg.310 | -
rxn09198: Phosphatidylserine decarboxylase (n-C14:0) | 2 H+ + phosphatidylserine ditetradecanoyl <-> CO2 + phosphatidylethanolamine ditetradecanoyl | cytosol | 4.1.1.65 | peg.334 | -
rxn09109: Phosphatidylglycerol synthase (n-C14:0) | Glycerol-3-phosphate + CDP-1,2-ditetradecanoylglycerol <-> CMP + Phosphatidylglycerophosphate ditetradecanoyl | cytosol | 2.7.8.5 | (peg.1201) or (peg.1910) | -
rxn09102: phosphatidylglycerol phosphate phosphatase (n-C14:0) | H2O + Phosphatidylglycerophosphate ditetradecanoyl -> Phosphate + H+ + Phosphatidylglycerol ditetradecanoyl | cytosol | 3.1.3.27 | peg.2237 | -
rxn08295: diacylglycerol kinase (n-C14:0) | ATP + 1,2-Diacyl-sn-glycerol ditetradecanoyl <-> ADP + 1,2-ditetradecanoyl-sn-glycerol 3-phosphate | cytosol | 2.7.1.107 | peg.3442 | -
rxn08797: Lysophospholipase L1 (2-acylglycerophosphotidate, n-C14:0) (periplasm) | H2O + 1-tetradecanoyl-sn-glycerol 3-phosphate <-> H+ + Glycerol-3-phosphate + Myristic acid | cytosol | 3.1.1.5 | peg.134 | -
rxn08549: glycerol-3-phosphate acyltransferase (C16:0) | Glycerol-3-phosphate + Palmitoyl-ACP -> ACP + 1-hexadecanoyl-sn-glycerol 3-phosphate | cytosol | 2.3.1.15 | (peg.4126) or (peg.4330 and peg.515) | -
rxn05453: 13-methyl-tetra-decanoyl-ACP:[acyl-carrier-protein] transferase | CoA + 13-methyl-tetra-decanoyl-ACP <-> fa3coa + ACP | cytosol | 2.3.1.0 | peg.4222 | -
rxn05451: 12-methyl-tetra-decanoyl-ACP:[acyl-carrier-protein] transferase | CoA + 12-methyl-tetra-decanoyl-ACP <-> fa4coa + ACP | cytosol | 2.3.1.0 | peg.4222 | -
rxn10209: anteisopentadecanoyl-glycerol-3-phosphate O-acyltransferase | Glycerol-3-phosphate + fa4coa -> CoA + 1-anteisopentadecanoyl-sn-glycerol 3-phosphate | cytosol | 2.3.1.15 | (peg.4126) or (peg.4330 and peg.515) | -
rxn10218: anteisopentadecanoyl-1-acylglycerol-3-phosphate O-acyltransferase | fa4coa + 1-anteisopentadecanoyl-sn-glycerol 3-phosphate -> CoA + 1,2-dianteisopentadecanoyl-sn-glycerol 3-phosphate | cytosol | 2.3.1.51 | (peg.1912) or (peg.4054) | -
rxn10257: anteisopentadecanoyl-Diacylglycerol kinase | ATP + 1,2-Dianteisopentadecanoyl-sn-glycerol <-> ADP + 1,2-dianteisopentadecanoyl-sn-glycerol 3-phosphate | cytosol | 2.7.1.107 | peg.3442 | -
rxn10224: anteisopentadecanoyl-phosphatidate cytidylyltransferase | CTP + 1,2-dianteisopentadecanoyl-sn-glycerol 3-phosphate <-> PPi + CDP-1,2-dianteisopentadecanoylglycerol | cytosol | 2.7.7.41 | (peg.1911) or (peg.2227) | -
rxn10230: anteisopentadecanoyl-CDPdiacylglycerol-serine O-phosphatidyltransferase | L-Serine + CDP-1,2-dianteisopentadecanoylglycerol -> CMP + H+ + Dianteisopentadecanoylphosphatidylserine | cytosol | 2.7.8.8 | peg.310 | -
rxn10236: anteisopentadecanoyl-phosphatidylserine decarboxylase | 2 H+ + Dianteisopentadecanoylphosphatidylserine <-> CO2 + Dianteisopentadecanoylphosphatidylethanolamine | cytosol | 4.1.1.65 | peg.334 | -
rxn10263: anteisopentadecanoyl-CDPdiacylglycerol:sn-glycerol-3-phosphate 3-phosphatidyltransferase | Glycerol-3-phosphate + CDP-1,2-dianteisopentadecanoylglycerol <-> CMP + Dianteisopentadecanoylphosphatidylglycerophosphate | cytosol | 2.7.8.5 | (peg.1201) or (peg.1910) | -
rxn10269: anteisopentadecanoyl-Phosphatidylglycerophosphate phosphohydrolase | H2O + Dianteisopentadecanoylphosphatidylglycerophosphate -> Phosphate + H+ + Dianteisopentadecanoylphosphatidylglycerol | cytosol | 3.1.3.27 | peg.2237 | -
rxn05358: 2-methylbutanoyl-CoA:[acyl-carrier-protein] transferase | 2-Methylbutyryl-CoA + ACP <-> CoA + 2-methylbutyryl-ACP | cytosol | 2.3.1.0 | peg.4222 | -
rxn05359: 4-methyl-3-oxo-hexanoyl-ACP:malonyl-[acyl-carrier-protein] C-acyltransferase (decarboxylating) | H+ + Malonyl-acyl-carrierprotein- + 2-methylbutyryl-ACP -> CO2 + ACP + 4-methyl-3-oxo-hexanoyl-ACP | cytosol | 2.3.1.0 | peg.1994 and peg.1998 | -
rxn05457: tetradecanoyl-ACP:[acyl-carrier-protein] transferase | CoA + Myristoyl-ACP <-> Myristoyl-CoA + ACP | cytosol | 2.3.1.1 | peg.4222 | -
rxn05452: 14-methyl-hexa-decanoyl-ACP:[acyl-carrier-protein] transferase | CoA + 14-methyl-hexa-decanoyl-ACP <-> fa12coa + ACP | cytosol | 2.3.1.0 | peg.4222 | -
rxn05454: 15-methyl-hexa-decanoyl-ACP:[acyl-carrier-protein] transferase | CoA + 15-methyl-hexa-decanoyl-ACP <-> fa11coa + ACP | cytosol | 2.3.1.0 | peg.4222 | -
rxn10214: isoheptadecanoyl-1-acylglycerol-3-phosphate O-acyltransferase | fa11coa + 1-isoheptadecanoyl-sn-glycerol 3-phosphate -> CoA + 1,2-diisoheptadecanoyl-sn-glycerol 3-phosphate | cytosol | 2.3.1.51 | (peg.1912) or (peg.4054) | -
rxn10253: isoheptadecanoyl-Diacylglycerol kinase | ATP + 1,2-Diisoheptadecanoyl-sn-glycerol <-> ADP + 1,2-diisoheptadecanoyl-sn-glycerol 3-phosphate | cytosol | 2.7.1.107 | peg.3442 | -
rxn10220: isoheptadecanoyl-phosphatidate cytidylyltransferase | CTP + 1,2-diisoheptadecanoyl-sn-glycerol 3-phosphate <-> PPi + CDP-1,2-diisoheptadecanoylglycerol | cytosol | 2.7.7.41 | (peg.1911) or (peg.2227) | -
rxn10226: isoheptadecanoyl-CDPdiacylglycerol-serine O-phosphatidyltransferase | L-Serine + CDP-1,2-diisoheptadecanoylglycerol -> CMP + H+ + Diisoheptadecanoylphosphatidylserine | cytosol | 2.7.8.8 | peg.310 | -
rxn10232: isoheptadecanoyl-phosphatidylserine decarboxylase | 2 H+ + Diisoheptadecanoylphosphatidylserine <-> CO2 + Diisoheptadecanoylphosphatidylethanolamine | cytosol | 4.1.1.65 | peg.334 | -
rxn10205: isoheptadecanoyl-glycerol-3-phosphate O-acyltransferase | Glycerol-3-phosphate + fa11coa -> CoA + 1-isoheptadecanoyl-sn-glycerol 3-phosphate | cytosol | 2.3.1.15 | (peg.4126) or (peg.4330 and peg.515) | -
rxn05459: stearyl-ACP:[acyl-carrier-protein] transferase | CoA + Octodecanoyl-ACP <-> strcoa + ACP | cytosol | 2.3.1.3 | peg.4222 | -
rxn10213: stearoyl-1-acylglycerol-3-phosphate O-acyltransferase | strcoa + 1-octadecanoyl-sn-glycerol 3-phosphate -> CoA + 1,2-dioctadecanoyl-sn-glycerol 3-phosphate | cytosol | 2.3.1.51 | (peg.1912) or (peg.4054) | -
rxn08311: CDP-diacylglycerol synthetase (n-C18:0) | CTP + 1,2-dioctadecanoyl-sn-glycerol 3-phosphate <-> PPi + CDP-1,2-dioctadecanoylglycerol | cytosol | 2.7.7.41 | (peg.1911) or (peg.2227) | -
rxn09210: Phosphatidylserine syntase (n-C18:0) | L-Serine + CDP-1,2-dioctadecanoylglycerol -> CMP + H+ + phosphatidylserine dioctadecanoyl | cytosol | 2.7.8.8 | peg.310 | -
rxn09202: Phosphatidylserine decarboxylase (n-C18:0) | 2 H+ + phosphatidylserine dioctadecanoyl <-> CO2 + phosphatidylethanolamine dioctadecanoyl | cytosol | 4.1.1.65 | peg.334 | -
rxn08299: diacylglycerol kinase (n-C18:0) | ATP + 1,2-Diacyl-sn-glycerol dioctadecanoyl <-> ADP + 1,2-dioctadecanoyl-sn-glycerol 3-phosphate | cytosol | 2.7.1.107 | peg.3442 | -
rxn10204: stearoyl-glycerol-3-phosphate O-acyltransferase | Glycerol-3-phosphate + strcoa -> CoA + 1-octadecanoyl-sn-glycerol 3-phosphate | cytosol | 2.3.1.15 | (peg.4126) or (peg.4330 and peg.515) | -
rxn08801: Lysophospholipase L1 (2-acylglycerophosphotidate, n-C18:0) (periplasm) | H2O + 1-octadecanoyl-sn-glycerol 3-phosphate <-> H+ + Glycerol-3-phosphate + ocdca | cytosol | 3.1.1.5 | peg.134 | -
rxn09111: Phosphatidylglycerol synthase (n-C16:0) | Glycerol-3-phosphate + CDP-1,2-dihexadecanoylglycerol <-> CMP + Phosphatidylglycerophosphate dihexadecanoyl | cytosol | 2.7.8.5 | (peg.1201) or (peg.1910) | -
rxn09104: phosphatidylglycerol phosphate phosphatase (n-C16:0) | H2O + Phosphatidylglycerophosphate dihexadecanoyl -> Phosphate + H+ + Phosphatidylglycerol dihexadecanoyl | cytosol | 3.1.3.27 | peg.2237 | -
rxn08548: glycerol-3-phosphate acyltransferase (C14:1) | Glycerol-3-phosphate + Tetradecenoyl-ACP -> ACP + 1-tetradec-7-enoyl-sn-glycerol 3-phosphate | cytosol | 2.3.1.15 | (peg.4126) or (peg.4330 and peg.515) | -
rxn08085: 1-tetradec-7-enoyl-sn-glycerol 3-phosphate O-acyltransferase (n-C14:1) | Tetradecenoyl-ACP + 1-tetradec-7-enoyl-sn-glycerol 3-phosphate -> ACP + 1,2-ditetradec-7-enoyl-sn-glycerol 3-phosphate | cytosol | 2.3.1.51 | (peg.1912) or (peg.4054) | -
rxn08296: diacylglycerol kinase (n-C14:1) | ATP + 1,2-Diacyl-sn-glycerol ditetradec-7-enoyl <-> ADP + 1,2-ditetradec-7-enoyl-sn-glycerol 3-phosphate | cytosol | 2.7.1.107 | peg.3442 | -
rxn08308: CDP-diacylglycerol synthetase (n-C14:1) | CTP + 1,2-ditetradec-7-enoyl-sn-glycerol 3-phosphate <-> PPi + CDP-1,2-ditetradec-7-enoylglycerol | cytosol | 2.7.7.41 | (peg.1911) or (peg.2227) | -
rxn09207: Phosphatidylserine syntase (n-C14:1) | L-Serine + CDP-1,2-ditetradec-7-enoylglycerol -> CMP + H+ + phosphatidylserine ditetradec-7-enoyl | cytosol | 2.7.8.8 | peg.310 | -
rxn09199: Phosphatidylserine decarboxylase (n-C14:1) | 2 H+ + phosphatidylserine ditetradec-7-enoyl <-> CO2 + phosphatidylethanolamine ditetradec-7-enoyl | cytosol | 4.1.1.65 | peg.334 | -
rxn09110: Phosphatidylglycerol synthase (n-C14:1) | Glycerol-3-phosphate + CDP-1,2-ditetradec-7-enoylglycerol <-> CMP + Phosphatidylglycerophosphate ditetradec-7-enoyl | cytosol | 2.7.8.5 | (peg.1201) or (peg.1910) | -
rxn09103: phosphatidylglycerol phosphate phosphatase (n-C14:1) | H2O + Phosphatidylglycerophosphate ditetradec-7-enoyl -> Phosphate + H+ + Phosphatidylglycerol ditetradec-7-enoyl | cytosol | 3.1.3.27 | peg.2237 | -
rxn08798: Lysophospholipase L1 (2-acylglycerophosphotidate, n-C14:1) (periplasm) | H2O + 1-tetradec-7-enoyl-sn-glycerol 3-phosphate <-> H+ + Glycerol-3-phosphate + tetradecenoate | cytosol | 3.1.1.5 | peg.134 | -
rxn08546: glycerol-3-phosphate acyltransferase (C12:0) | Glycerol-3-phosphate + Dodecanoyl-ACP -> ACP + 1-dodecanoyl-sn-glycerol 3-phosphate | cytosol | 2.3.1.15 | (peg.4126) or (peg.4330 and peg.515) | -
rxn08083: 1-tetradecanoyl-sn-glycerol 3-phosphate O-acyltransferase (n-C12:0) | Dodecanoyl-ACP + 1-dodecanoyl-sn-glycerol 3-phosphate -> ACP + 1,2-didodecanoyl-sn-glycerol 3-phosphate | cytosol | 2.3.1.51 | (peg.1912) or (peg.4054) | -
rxn08294: diacylglycerol kinase (n-C12:0) | ATP + 1,2-Diacyl-sn-glycerol didodecanoyl <-> ADP + 1,2-didodecanoyl-sn-glycerol 3-phosphate | cytosol | 2.7.1.107 | peg.3442 | -
rxn08306: CDP-diacylglycerol synthetase (n-C12:0) | CTP + 1,2-didodecanoyl-sn-glycerol 3-phosphate <-> PPi + CDP-1,2-didodecanoylglycerol | cytosol | 2.7.7.41 | (peg.1911) or (peg.2227) | -
rxn09205: Phosphatidylserine syntase (n-C12:0) | L-Serine + CDP-1,2-didodecanoylglycerol -> CMP + H+ + phosphatidylserine didodecanoyl | cytosol | 2.7.8.8 | peg.310 | -
rxn09197: Phosphatidylserine decarboxylase (n-C12:0) | 2 H+ + phosphatidylserine didodecanoyl <-> CO2 + phosphatidylethanolamine didodecanoyl | cytosol | 4.1.1.65 | peg.334 | -
rxn09112: Phosphatidylglycerol synthase (n-C16:1) | Glycerol-3-phosphate + CDP-1,2-dihexadec-9-enoylglycerol <-> CMP + Phosphatidylglycerophosphate dihexadec-9-enoyl | cytosol | 2.7.8.5 | (peg.1201) or (peg.1910) | -
rxn09105: phosphatidylglycerol phosphate phosphatase (n-C16:1) | H2O + Phosphatidylglycerophosphate dihexadec-9-enoyl -> Phosphate + H+ + Phosphatidylglycerol dihexadec-9-enoyl | cytosol | 3.1.3.27 | peg.2237 | -
rxn08819: Lysophospholipase L2 (2-acylglycerophosphotidate, n-C14:1) | H2O + 2-tetradec-7-enoyl-sn-glycerol 3-phosphate <-> H+ + Glycerol-3-phosphate + tetradecenoate | cytosol | 3.1.1.5 | peg.134 | -
rxn08551: glycerol-3-phosphate acyltransferase (C18:0) | Glycerol-3-phosphate + Octadecanoyl-ACP -> ACP + 1-octadecanoyl-sn-glycerol 3-phosphate | cytosol | 2.3.1.15 | (peg.4126) or (peg.4330 and peg.515) | -
rxn08088: 1-octadecanoyl-sn-glycerol 3-phosphate O-acyltransferase (n-C18:0) | Octadecanoyl-ACP + 1-octadecanoyl-sn-glycerol 3-phosphate -> ACP + 1,2-dioctadecanoyl-sn-glycerol 3-phosphate | cytosol | 2.3.1.51 | (peg.1912) or (peg.4054) | -
rxn05578: glycerol-3-phosphate transport in via proton symport | H+ [extracellular] + Glycerol-3-phosphate [extracellular] <-> H+ [cytosol] + Glycerol-3-phosphate [cytosol] | several | - | peg.4252 | -
rxn08558: glycerol-3-phosphate dehydrogenase (demethylmenaquinone-8) | Glycerol-3-phosphate + 2-Demethylmenaquinone 8 -> Glycerone-phosphate + 2-Demethylmenaquinol 8 | cytosol | 1.1.5.3, 1.1.99.5 | (peg.3387) or (peg.3474 and peg.3475 and peg.3476) | -
rxn08528: fumarate reductase | Fumarate + 2-Demethylmenaquinol 8 <-> Succinate + 2-Demethylmenaquinone 8 | cytosol | 1.3.99.1 | (peg.2061 and peg.2062 and peg.2063 and peg.2064) or (peg.2061 and peg.2062 and peg.2063 and peg.2064 and peg.2625 and peg.2626 and peg.2627 and peg.4051) or (peg.2625 and peg.2626 and peg.2627 and peg.4051) | -
rxn08527: fumarate reductase | Fumarate + Menaquinol 8 <-> Succinate + Menaquinone 8 | cytosol | 1.3.99.1 | (peg.2061 and peg.2062 and peg.2063 and peg.2064) or (peg.2061 and peg.2062 and peg.2063 and peg.2064 and peg.2625 and peg.2626 and peg.2627 and peg.4051) or (peg.2625 and peg.2626 and peg.2627 and peg.4051) | -
rxn05654: succinate transporter in/out via proton symport | Succinate [extracellular] + H+ [extracellular] <-> Succinate [cytosol] + H+ [cytosol] | several | 2.A.56.-.- | peg.1904 | -
rxn00509: Succinate-semialdehyde:NADP+ oxidoreductase | H2O + NADP + 4-Oxobutanoate <-> NADPH + Succinate + 2 H+ | cytosol | 1.2.1.16, 1.2.1.79 | peg.1722 | -
rxn09272: succinate dehydrogenase (irreversible) | Succinate + Ubiquinone-8 <-> Fumarate + Ubiquinol-8 | cytosol | 1.3.99.1 | (peg.2061 and peg.2062 and peg.2063 and peg.2064) or (peg.2061 and peg.2062 and peg.2063 and peg.2064 and peg.2625 and peg.2626 and peg.2627 and peg.4051) or (peg.2625 and peg.2626 and peg.2627 and peg.4051) | -
rxn05561: fumarate transport in/out via proton symport | H+ [extracellular] + Fumarate [extracellular] <-> H+ [cytosol] + Fumarate [cytosol] | several | 2.A.56.-.- | peg.1904 | -
rxn09180: protoporphyrinogen oxidase (anaerobic) | 3 Fumarate + ProtoporphyrinogenIX <-> 3 Succinate + Protoporphyrin | cytosol | 1.3.3.4 | peg.2722 | -
rxn10127: Trimethylamine N-oxide reductase (menaquinol 8) | H+ [extracellular] + (CH3)3NO [extracellular] + Menaquinol 8 [cytosol] <-> H2O [extracellular] + (CH3)3N [extracellular] + Menaquinone 8 [cytosol] | several | - | (peg.1669) or (peg.1926) | -
rxn10128: Trimethylamine N-oxide reductase (demethylmenaquinol 8) | H+ [extracellular] + (CH3)3NO [extracellular] + 2-Demethylmenaquinol 8 [cytosol] <-> H2O [extracellular] + (CH3)3N [extracellular] + 2-Demethylmenaquinone 8 [cytosol] | several | - | (peg.1669) or (peg.1926) | -
rxn08976: NADH dehydrogenase (demethylmenaquinone-8 & 0 protons) | NADH + H+ + 2-Demethylmenaquinone 8 -> NAD + 2-Demethylmenaquinol 8 | cytosol | 1.6.5.2, 1.6.5.3 | (peg.1562) or (peg.4279) | -
rxn10094: S-adenosylmethione:2-demethylmenaquinone methyltransferase | S-Adenosyl-L-methionine + 2-Demethylmenaquinone 8 -> S-Adenosyl-homocysteine + H+ + Menaquinone 8 | cytosol | - | peg.83 | -
rxn11944: Methyltransferase | S-Adenosyl-homocysteine + H+ + 5-Methyltetrahydropteroyltri-L-glutamate <-> S-Adenosyl-L-methionine + Tetrahydropteroyltri-L-glutamate | cytosol | 2.1.1.- | peg.1681 | -
rxn08180: Biotin synthase | S-Adenosyl-L-methionine + S + Dethiobiotin -> L-Methionine + H+ + BIOT + 5'-Deoxyadenosine | cytosol | 2.8.1.6 | peg.1098 | -
rxn08178: Biotin sulfoxide reductase | NADH + H+ + d-biotin d-sulfoxide <-> H2O + NAD + BIOT | cytosol | - | peg.1925 | -
rxn08179: Biotin sulfoxide reductase | NADPH + H+ + d-biotin d-sulfoxide <-> H2O + NADP + BIOT | cytosol | - | peg.1925 | -
rxn11946: 3-demethylubiquinone-9 3-o-methyltransferase | S-Adenosyl-L-methionine + 2-Octaprenyl-3-methyl-5-hydroxy-6-methoxy-1,4-benzoquinone <-> S-Adenosyl-homocysteine + Ubiquinone-8 | cytosol | 2.1.1.64 | peg.4168 | -
rxn00127: S-Adenosyl-L-methionine carboxy-lyase | S-Adenosyl-L-methionine + H+ -> CO2 + S-Adenosylmethioninamine | cytosol | 4.1.1.50 | GAPFILLING | -
rxn01406: S-Adenosylmethioninamine:putrescine 3-aminopropyltransferase | Putrescine + S-Adenosylmethioninamine <-> H+ + 5-Methylthioadenosine + Spermidine | cytosol | 2.5.1.16 | GAPFILLING | -
rxn09264: Spermidine acetyltransferase | Acetyl-CoA + Spermidine -> CoA + H+ + N1-Acetylspermidine | cytosol | 2.3.1.57 | peg.3672 | -
rxn09265: Spermidine acetyltransferase (N8) | Acetyl-CoA + Spermidine -> CoA + H+ + N8-Acetylspermidine | cytosol | 2.3.1.57 | peg.3672 | -
rxn08971: NADH dehydrogenase (menaquinone-8 & 0 protons) | NADH + H+ + Menaquinone 8 -> NAD + Menaquinol 8 | cytosol | 1.6.5.3 | (peg.1562) or (peg.4279) | -
rxn10806: cytochrome oxidase bd (menaquinol-8: 2 protons) | 0.5 O2 [cytosol] + 2 H+ [cytosol] + Menaquinol 8 [cytosol] -> H2O [cytosol] + 2 H+ [extracellular] + Menaquinone 8 [cytosol] | several | - | (peg.1551 and peg.1552) or (peg.1818 and peg.1819) or (peg.2064) or (peg.3599 and peg.3600) or (peg.565 and peg.566) | -
rxn10121: Nitrate reductase (Menaquinol-8) | 2 H+ [cytosol] + Nitrate [cytosol] + Menaquinol 8 [cytosol] <-> H2O [cytosol] + 2 H+ [extracellular] + Nitrite [cytosol] + Menaquinone 8 [cytosol] | several | - | peg.3407 | -
rxn10120: Nitrate reductase (Ubiquinol-8) | 2 H+ [cytosol] + Nitrate [cytosol] + Ubiquinol-8 [cytosol] <-> H2O [cytosol] + 2 H+ [extracellular] + Nitrite [cytosol] + Ubiquinone-8 [cytosol] | several | 1.7.99.4 | (peg.3407) or (peg.3409 and peg.4255) | -
rxn08793: L-Lactate dehydrogenase (menaquinone) | L-Lactate + Menaquinone 8 -> Pyruvate + Menaquinol 8 | cytosol | 1.1.2.3 | peg.3709 | -
rxn08557: glycerol-3-phosphate dehydrogenase (menaquinone-8) | Glycerol-3-phosphate + Menaquinone 8 -> Glycerone-phosphate + Menaquinol 8 | cytosol | 1.1.99.5 | (peg.3387) or (peg.3474 and peg.3475 and peg.3476) | -
rxn08336: dihydroorotic acid (menaquinone-8) | S-Dihydroorotate + Menaquinone 8 -> Orotate + Menaquinol 8 | cytosol | 1.3.3.1 | peg.1473 | -
rxn01362: Orotidine-5'-phosphate:pyrophosphate phosphoribosyltransferase | PRPP + Orotate -> PPi + Orotidylic acid | cytosol | 2.4.2.10 | peg.209 | -
rxn00710: Orotidine-5'-phosphate carboxy-lyase | H+ + Orotidylic acid -> CO2 + UMP | cytosol | 4.1.1.23 | peg.1886 | -
rxn09114: Phosphatidylglycerol synthase (n-C18:1) | Glycerol-3-phosphate + CDP-1,2-dioctadec-11-enoylglycerol <-> CMP + Phosphatidylglycerophosphate dioctadec-11-enoyl | cytosol | 2.7.8.5 | (peg.1201) or (peg.1910) | -
rxn09107: phosphatidylglycerol phosphate phosphatase (n-C18:1) | H2O + Phosphatidylglycerophosphate dioctadec-11-enoyl -> Phosphate + H+ + Phosphatidylglycerol dioctadec-11-enoyl | cytosol | 3.1.3.27 | peg.2237 | -
rxn08817: Lysophospholipase L2 (2-acylglycerophosphotidate, n-C12:0) | H2O + 2-dodecanoyl-sn-glycerol 3-phosphate <-> H+ + Glycerol-3-phosphate + ddca | cytosol | 3.1.1.5 | peg.134 | -
rxn08550: glycerol-3-phosphate acyltransferase (C16:1) | Glycerol-3-phosphate + Hexadecenoyl-ACP -> ACP + 1-hexadec-9-enoyl-sn-glycerol 3-phosphate | cytosol | 2.3.1.15 | (peg.4126) or (peg.4330 and peg.515) | -
rxn08087: 1-hexadec-7-enoyl-sn-glycerol 3-phosphate O-acyltransferase (n-C16:1) | Hexadecenoyl-ACP + 1-hexadec-9-enoyl-sn-glycerol 3-phosphate -> ACP + 1,2-dihexadec-9-enoyl-sn-glycerol 3-phosphate | cytosol | 2.3.1.51 | (peg.1912) or (peg.4054) | -
rxn08298: diacylglycerol kinase (n-C16:1) | ATP + 1,2-Diacyl-sn-glycerol dihexadec-9-enoyl <-> ADP + 1,2-dihexadec-9-enoyl-sn-glycerol 3-phosphate | cytosol | 2.7.1.107 | peg.3442 | -
rxn08310: CDP-diacylglycerol synthetase (n-C16:1) | CTP + 1,2-dihexadec-9-enoyl-sn-glycerol 3-phosphate <-> PPi + CDP-1,2-dihexadec-9-enoylglycerol | cytosol | 2.7.7.41 | (peg.1911) or (peg.2227) | -
rxn09209: Phosphatidylserine syntase (n-C16:1) | L-Serine + CDP-1,2-dihexadec-9-enoylglycerol -> CMP + H+ + phosphatidylserine dihexadec-9-enoyl | cytosol | 2.7.8.8 | peg.310 | -
rxn09201: Phosphatidylserine decarboxylase (n-C16:1) | 2 H+ + phosphatidylserine dihexadec-9-enoyl <-> CO2 + phosphatidylethanolamine dihexadec-9enoyl | cytosol | 4.1.1.65 | peg.334 | -
rxn08821: Lysophospholipase L2 (2-acylglycerophosphotidate, n-C16:1) | H2O + 2-hexadec-9-enoyl-sn-glycerol 3-phosphate <-> H+ + Glycerol-3-phosphate + hexadecenoate | cytosol | 3.1.1.5 | peg.134 | -
rxn08802: Lysophospholipase L1 (2-acylglycerophosphotidate, n-C18:1) (periplasm) | H2O + 1-octadec-11-enoyl-sn-glycerol 3-phosphate <-> H+ + Glycerol-3-phosphate + octadecenoate | cytosol | 3.1.1.5 | peg.134 | -
rxn08552: glycerol-3-phosphate acyltransferase (C18:1) | Glycerol-3-phosphate + Octadecenoyl-ACP -> ACP + 1-octadec-11-enoyl-sn-glycerol 3-phosphate | cytosol | 2.3.1.15 | (peg.4126) or (peg.4330 and peg.515) | -
rxn08089: 1-octadec-7-enoyl-sn-glycerol 3-phosphate O-acyltransferase (n-C18:1) | Octadecenoyl-ACP + 1-octadec-11-enoyl-sn-glycerol 3-phosphate -> ACP + 1,2-dioctadec-11-enoyl-sn-glycerol 3-phosphate | cytosol | 2.3.1.51 | (peg.1912) or (peg.4054) | -
rxn08312: CDP-diacylglycerol synthetase (n-C18:1) | CTP + 1,2-dioctadec-11-enoyl-sn-glycerol 3-phosphate <-> PPi + CDP-1,2-dioctadec-11-enoylglycerol | cytosol | 2.7.7.41 | (peg.1911) or (peg.2227) | -
rxn09211: Phosphatidylserine syntase (n-C18:1) | L-Serine + CDP-1,2-dioctadec-11-enoylglycerol -> CMP + H+ + phosphatidylserine dioctadec-11-enoyl | cytosol | 2.7.8.8 | peg.310 | -
rxn09203: Phosphatidylserine decarboxylase (n-C18:1) | 2 H+ + phosphatidylserine dioctadec-11-enoyl <-> CO2 + phosphatidylethanolamine dioctadec-11-enoyl | cytosol | 4.1.1.65 | peg.334 | -
rxn08300: diacylglycerol kinase (n-C18:1) | ATP + 1,2-Diacyl-sn-glycerol dioctadec-11-enoyl <-> ADP + 1,2-dioctadec-11-enoyl-sn-glycerol 3-phosphate | cytosol | 2.7.1.107 | peg.3442 | -
rxn08816: Lysophospholipase L1 (2-acylglycerophosphoglycerol, n-C18:1) (periplasm) | H2O + 1-Acyl-sn-glycero-3-phosphoglycerol octadec-11-enoyl <-> H+ + Glycerophosphoglycerol + octadecenoate | cytosol | 3.1.1.5 | peg.134 | -